Glutathione metabolism in [Clostridium] asparagiforme == lavalense (metagenomic species pangenome msp_0360)
Subsystem of Gut microbiome atlas model msp_0360, a genome-scale metabolic model of [Clostridium] asparagiforme == lavalense (metagenomic species pangenome msp_0360). It holds 5 reactions.
The model file names no subsystems; reactions are grouped by the subsystem or pathway that their identifiers have in BiGG, VMH, KEGG or MetaCyc, so a group may be only a fragment of its pathway.

reaction | equation | compartment | EC | gene rule | PMID
rxn00198: Isocitrate:NADP+ oxidoreductase (decarboxylating) | NADP + Isocitrate => NADPH + CO2 + 2-Oxoglutarate | cytosol | 1.1.1.42 | - | -
rxn00350: glutathione hydralase (periplasmic) | H2O + GSH <=> L-Glutamate + Cys-Gly | cytosol | 2.3.2.2, 3.4.11.4 | - | -
rxn00650: membrane alanyl aminopeptidase | H2O + Cys-Gly <=> Glycine + L-Cysteine | cytosol | 3.4.11.2, 3.4.11.1, 3.4.11.23, 3.4.13.3 | - | -
rxn12053: 2'-deoxyribonucleoside-diphosphate:tryparedoxin-disulfide | H2O + 2'-Deoxyribonucleoside diphosphate + Tryparedoxin disulfide => 2 H+ + Ribonucleoside diphosphate + Tryparedoxin | cytosol | 1.17.4.1 | - | -
rxn12054: 2'-deoxyribonucleoside-diphosphate:trypanothione-disulfide | TSH + Ribonucleoside diphosphate => H2O + TSST + 2'-Deoxyribonucleoside diphosphate | cytosol | 1.17.4.1 | - | -